Menaquinone and Phylloquinone Biosynthesis in Shigella flexneri 2a str. 2457T
Subsystem of Shigella flexneri 2a str. 2457T SEED model (ModelSEED/ProjectNotebooks), a genome-scale metabolic model of Shigella flexneri 2a str. 2457T. It holds 8 reactions and 8 genes.

1. Chorismate hydroxymutase (rxn01258), EC 5.4.4.2
   Chorismate <=> Isochorismate  (cytosol)
   Genes: peg.2125

2. 2-succinyl-5-enolpyruvyl-6-hydroxy-3-cyclohexene-1-carboxylate (rxn11702), EC 2.2.1.9
   2-Oxoglutarate + H+ + Isochorismate => CO2 + 2-Succinyl-5-enolpyruvyl-6-hydroxy-3-cyclohexene-1-carboxylate  (cytosol)
   Genes: peg.2124

3. 2-succinyl-6-hydroxy-2,4-cyclohexadiene-1-carboxylate synthase (rxn11703), EC 4.2.99.20
   2-Succinyl-5-enolpyruvyl-6-hydroxy-3-cyclohexene-1-carboxylate => Pyruvate + SHCHC  (cytosol)
   Genes: peg.2123

4. O-succinylbenzoate-CoA synthase (rxn02832), EC 4.2.1.-
   SHCHC => H2O + Succinylbenzoate  (cytosol)
   Genes: peg.2121

5. O-Succinylbenzoate:CoA ligase (AMP-forming) (rxn02831), EC 6.2.1.26
   ATP + CoA + H+ + Succinylbenzoate => PPi + AMP + Succinylbenzoyl-CoA  (cytosol)
   Genes: peg.2120

6. rxn05024, EC 4.1.3.36
   H+ + Succinylbenzoyl-CoA => H2O + 1,4-Dihydroxy-2-naphthoyl-CoA  (cytosol)
   Genes: peg.2122

7. rxn04673, EC 2.5.1.-
   1-4-Dihydroxy-2-naphthoate + Phytyl diphosphate => CO2 + PPi + H+ + Demethylphylloquinone  (cytosol)
   Genes: peg.3206

8. rxn04674, EC 2.1.1.-
   S-Adenosyl-L-methionine + Demethylphylloquinone => S-Adenosyl-homocysteine + H+ + Vitamin K1  (cytosol)
   Genes: peg.3299

Genes: peg.2125, peg.3299, peg.2121, peg.2124, peg.2123, peg.2122, peg.3206, peg.2120